alpha-Linolenic acid metabolism in Levilactobacillus brevis
Subsystem of Lactobacillus brevis strain G430 (Tjmoutinho/Lactobacillus), a genome-scale metabolic model of Levilactobacillus brevis. It holds 3 reactions and 1 gene.
The model file names no subsystems; reactions are grouped by the subsystem or pathway that their identifiers have in BiGG, VMH, KEGG or MetaCyc, so a group may be only a fragment of its pathway.

reaction | equation | compartment | EC | gene rule | PMID
rxn07680 | NAD + 3-Hydroxy-OPC8-CoA ⇌ NADH + H+ + 3-Oxo-OPC8-CoA | cytosol | 1.1.1.211, 1.1.1.35 | 1580_._129_._peg_._470 | -
rxn07688 | NAD + 3-Hydroxy-OPC4-CoA ⇌ NADH + H+ + 3-Oxo-OPC4-CoA | cytosol | 1.1.1.211, 1.1.1.35 | 1580_._129_._peg_._470 | -
rxn07684 | NAD + 3-Hydroxy-OPC6-CoA ⇌ NADH + H+ + 3-Oxo-OPC6-CoA | cytosol | 1.1.1.211, 1.1.1.35 | 1580_._129_._peg_._470 | -